Terpenoid backbone biosynthesis in Paucilactobacillus hokkaidonensis
Subsystem of Lactobacillus hokkaidonensis strain DSM 26202 (Tjmoutinho/Lactobacillus), a genome-scale metabolic model of Paucilactobacillus hokkaidonensis. It holds 9 reactions and 8 genes.
The model file names no subsystems; reactions are grouped by the subsystem or pathway that their identifiers have in BiGG, VMH, KEGG or MetaCyc, so a group may be only a fragment of its pathway.

1. ATP:(R)-mevalonate 5-phosphotransferase, EC 2.7.1.36
   ATP + Mevalonic acid <=> ADP + H+ + 5-phosphomevalonate  (cytosol)
   Genes: 1193095_._8_._peg_._1333

2. ATP:(R)-5-phosphomevalonate phosphotransferase, EC 2.7.4.2
   ATP + H+ + 5-phosphomevalonate <=> ADP + 5-diphosphomevalonate  (cytosol)
   Genes: 1193095_._8_._peg_._1331

3. ATP:(R)-5-diphosphomevalonate carboxy-lyase (adding ATP; isopentenyl-diphosphate-forming), EC 4.1.1.33
   ATP + 5-diphosphomevalonate => ADP + Phosphate + CO2 + Isopentenyldiphosphate  (cytosol)
   Genes: 1193095_._8_._peg_._1332

4. trans,trans-Farnesyl-diphosphate:isopentenyl-diphosphate farnesyltranstransferase, EC 2.5.1.29
   Isopentenyldiphosphate + Farnesyldiphosphate => PPi + H+ + Geranylgeranyl diphosphate  (cytosol)
   Genes: 1193095_._8_._peg_._18

5. Isopentenyl-diphosphate delta3-delta2-isomerase, EC 5.3.3.2
   Isopentenyldiphosphate <=> DMAPP  (cytosol)
   Genes: 1193095_._8_._peg_._1330

6. Dimethylallyl-diphosphate:isopentenyl-diphosphate, EC 2.5.1.1
   Isopentenyldiphosphate + DMAPP => PPi + H+ + Geranyldiphosphate  (cytosol)
   Genes: 1193095_._8_._peg_._395

7. Geranyl-diphosphate:isopentenyl-diphosphate geranyltrans-transferase, EC 2.5.1.10
   Isopentenyldiphosphate + Geranyldiphosphate => PPi + H+ + Farnesyldiphosphate  (cytosol)
   Genes: 1193095_._8_._peg_._395 or 1193095_._8_._peg_._395

8. Undecaprenyl diphosphate synthase, EC 2.5.1.31
   8 Isopentenyldiphosphate + Farnesyldiphosphate <=> 8 PPi + 8 H+ + Bactoprenyl diphosphate  (cytosol)
   Genes: 1193095_._8_._peg_._1949

9. (R)-Mevalonate:NAD+ oxidoreductase (CoA-acetylating), EC 1.1.1.88
   2 NAD + CoA + Mevalonic acid <=> 2 NADH + 2 H+ + HMG-CoA  (cytosol)
   Genes: 1193095_._8_._peg_._443